Naphthalene degradation - Streptococcus mutans UA159-FR
KEGG pathway smua00626
Organism: Streptococcus mutans UA159-FR (Prokaryotes > Bacteria > Bacilli > Streptococcus)
Derived from the reference map by orthology, which does not show that the pathway is active here.
Class: Metabolism > Xenobiotics biodegradation and metabolism

## Reactions
* 1-Hydroxymethylnaphthalene => 1-Naphthaldehyde. 1-Hydroxymethylnaphthalene + NAD+ <=> 1-Naphthaldehyde + NADH + H+ (R06917, EC 1.1.1.1). Catalysed by S-(hydroxymethyl)glutathione dehydrogenase / alcohol dehydrogenase: frmA (SMUFR_0098); acetaldehyde dehydrogenase / alcohol dehydrogenase: adhE (SMUFR_0122).
* (2-Naphthyl)methanol => 2-Naphthaldehyde. (2-Naphthyl)methanol + NAD+ <=> 2-Naphthaldehyde + NADH + H+ (R06927, EC 1.1.1.1). Catalysed by S-(hydroxymethyl)glutathione dehydrogenase / alcohol dehydrogenase: frmA; acetaldehyde dehydrogenase / alcohol dehydrogenase: adhE.
